One subsystem of Path2Models BMID000000142215, a genome-scale metabolic model of Listeria monocytogenes L312: 1 reaction and 3 genes.
The model assigns no subsystems; reactions are grouped by the KEGG pathway of their KEGG reaction, so a group may be only a fragment of its pathway. Arrows are two-way because the pipeline did not curate directions.

1. beta-D-Glucosyl-2-coumarinate glucohydrolase, EC 3.2.1.21
   H2O + cis-beta-D-glucosyl-2-hydroxycinnamate <=> cis-2-coumarate + D-glucopyranose  (intracellular)
   Genes: LMOL312_0372 or LMOL312_1736 or LMOL312_2749

Genes: LMOL312_0372, LMOL312_1736, LMOL312_2749

Subsystem: Phenylpropanoid biosynthesis